Aminoacyl-tRNA biosynthesis in [Clostridium] sp. L2-50 (metagenomic species pangenome msp_0223)
Subsystem of Gut microbiome atlas model msp_0223, a genome-scale metabolic model of [Clostridium] sp. L2-50 (metagenomic species pangenome msp_0223). It holds 17 reactions.
The model file names no subsystems; reactions are grouped by the subsystem or pathway that their identifiers have in BiGG, VMH, KEGG or MetaCyc, so a group may be only a fragment of its pathway.

1. L-Tyrosine:tRNA(Tyr) ligase (AMP-forming) (rxn06280), EC 6.1.1.1
   ATP + H+ + L-Tyrosine + tRNA(Tyr) → PPi + AMP + L-Tyrosyl-tRNA(Tyr)  (cytosol)

2. L-Alanine:tRNA(Ala) ligase (AMP-forming) (rxn06300), EC 6.1.1.7
   ATP + L-Alanine + H+ + tRNA(Ala) → PPi + AMP + L-Alanyl-tRNA  (cytosol)

3. L-Arginine:tRNA(Arg) ligase (AMP-forming) (rxn06432), EC 6.1.1.19
   ATP + L-Arginine + H+ + tRNA(Arg) → PPi + AMP + L-Arginyl-tRNA  (cytosol)

4. L-Cysteine:tRNA(Cys) ligase (AMP-forming) (rxn06435), EC 6.1.1.16
   ATP + H+ + L-Cysteine + tRNA(Cys) → PPi + AMP + L-Cysteinyl-tRNA(Cys)  (cytosol)

5. L-Glutamine:tRNA(Gln) ligase (AMP-forming) (rxn06437), EC 6.1.1.18
   ATP + L-Glutamine + H+ + tRNA(Gln) → PPi + AMP + Gln-tRNA(Gln)  (cytosol)

6. Glycine:tRNA(Gly) ligase (AMP-forming) (rxn06438), EC 6.1.1.14
   ATP + Glycine + H+ + tRNA(Gly) → PPi + AMP + Glycyl-tRNA(Gly)  (cytosol)

7. L-Histidine:tRNA(His) ligase (AMP-forming) (rxn06439), EC 6.1.1.21
   ATP + H+ + L-Histidine + tRNA(His) → PPi + AMP + L-Histidyl-tRNA(His)  (cytosol)

8. L-Isoleucine:tRNA(Ile) ligase (AMP-forming) (rxn06440), EC 6.1.1.5
   ATP + H+ + L-Isoleucine + tRNA(Ile) → PPi + AMP + L-Isoleucyl-tRNA(Ile)  (cytosol)

9. L-Leucine:tRNA(Leu) ligase (AMP-forming) (rxn06441), EC 6.1.1.4
   ATP + H+ + L-Leucine + tRNA(Leu) → PPi + AMP + L-Leucyl-tRNA  (cytosol)

10. L-Methionine:tRNAMet ligase (AMP-forming) (rxn06443), EC 6.1.1.10
   ATP + L-Methionine + H+ + tRNA(Met) → PPi + AMP + L-Methionyl-tRNA  (cytosol)

11. L-Phenylalanine:tRNA(Ala) ligase (AMP-forming) (rxn06444), EC 6.1.1.20
   ATP + L-Phenylalanine + H+ + tRNA(Phe) → PPi + AMP + L-Phenylalanyl-tRNA(Phe)  (cytosol)

12. L-Proline:tRNA(Pro) ligase (AMP-forming) (rxn06445), EC 6.1.1.15
   ATP + H+ + L-Proline + tRNA(Pro) → PPi + AMP + L-Prolyl-tRNA(Pro)  (cytosol)

13. L-Serine:tRNA(Ser) ligase (AMP-forming) (rxn06446), EC 6.1.1.11
   ATP + L-Serine + tRNA(Ser) → PPi + AMP + L-Seryl-tRNA(Ser)  (cytosol)

14. L-Threonine:tRNA(Thr) ligase (AMP-forming) (rxn06447), EC 6.1.1.3
   ATP + L-Threonine + tRNA(Thr) → PPi + AMP + L-Threonyl-tRNA(Thr)  (cytosol)

15. L-Tryptophan -tRNA(Trp) ligase (AMP-forming) (rxn06448), EC 6.1.1.2
   ATP + L-Tryptophan + H+ + tRNA(Trp) → PPi + AMP + L-Tryptophanyl-tRNA(Trp)  (cytosol)

16. L-Valine:tRNAVal ligase (AMP-forming) (rxn06449), EC 6.1.1.9
   ATP + H+ + L-Valine + tRNA(Val) → PPi + AMP + L-Valyl-tRNA(Val)  (cytosol)

17. L-Aspartate:tRNA(Asp) ligase (AMP-forming) (rxn06936), EC 6.1.1.12, 6.1.1.23
   ATP + L-Aspartate + H+ + tRNA(Asp) → PPi + AMP + L-Aspartyl-tRNA(Asp)  (cytosol)